Eubacterium rectale ATCC 33656 (cgj-tang/MAMBO_MCMC_run): genome-scale metabolic model of Agathobacter rectalis ATCC 33656
File Eubacterium_15.xml in the GitHub repository cgj-tang/MAMBO_MCMC_run.

The model has 1183 reactions, 1043 metabolites and 699 genes. Metabolites by compartment: cytosol 916, extracellular 127.
The model file names no subsystems; reactions are grouped by the subsystem or pathway that their identifiers have in BiGG, VMH, KEGG or MetaCyc, so a group may be only a fragment of its pathway.

Subsystems (reactions, genes):
- Glycerophospholipid metabolism: 181, 21
- Exchange and demand reactions: 120, 0
- Cofactor and Prosthetic Group Biosynthesis: 85, 66
- Fatty acid synthesis: 74, 11
- Transport, extracellular: 66, 38
- Transport: 56, 61
- Nucleotide Salvage Pathway: 45, 27
- Alternate Carbon Metabolism: 44, 51
- Cell Envelope Biosynthesis: 40, 21
- Cell wall biosynthesis: 36, 7
- Exchange/demand reaction: 26, 112
- Arginine and proline metabolism: 23, 28
- Purine and Pyrimidine Biosynthesis: 21, 27
- Glycolysis / Gluconeogenesis: 19, 25
- Valine, leucine, and isoleucine metabolism: 18, 17
- Tyrosine, Tryptophan, and Phenylalanine Metabolism: 18, 21
- Peptide metabolism: 15, 3
- Reactions with no subsystem: 12, 16
- Starch and sucrose metabolism: 12, 9
- Histidine metabolism: 12, 13
- Membrane Lipid Metabolism: 11, 4
- Nucleotide interconversion: 11, 11
- Threonine and Lysine Metabolism: 11, 13
- Pentose phosphate pathway: 11, 16
- Pyruvate metabolism: 9, 16
- Vitamins and Cofactor Biosynthesis: 9, 8
- Alanine and Aspartate Metabolism: 9, 13
- Folate Metabolism: 9, 6
- Citric Acid Cycle: 7, 5
- Oxidative Phosphorylation: 7, 3
- Butanoate metabolism: 6, 2
- Respiration: 6, 18
- Porphyrin and chlorophyll metabolism: 6, 6
- Terpenoid backbone biosynthesis: 6, 4
- Methionine and cysteine metabolism: 5, 10
- Methionine Metabolism: 5, 9
- Glycine, serine, alanine, and threonine metabolism: 5, 5
- Glycine and Serine Metabolism: 5, 4
- Aminosugar metabolism: 4, 4
- Cysteine Metabolism: 4, 7
- Plant polysaccharide degradation: 4, 4
- NAD Metabolism: 4, 4
- Fatty acid activation: 4, 2
- Glutamate metabolism: 4, 9
- Peptidoglycan Metabolism: 4, 3
- Valine, leucine and isoleucine degradation: 4, 1
- Purine catabolism: 3, 6
- Amino Acid Metabolism: 3, 7
- Nucleotide Metabolism: 3, 3
- Vitamin B12 metabolism: 3, 5
- Ubiquinone and other terpenoid-quinone biosynthesis: 3, 1
- COA SYNTHESIS: 3, 3
- Galactose metabolism: 3, 5
- Lysine metabolism: 2, 1
- Energy Production and Conversion: 2, 5
- Lipids: 2, 2
- Sulfur metabolism: 2, 4
- Phenylalanine, tyrosine and tryptophan biosynthesis: 2, 3
- Biotin metabolism: 2, 1
- Pyrimidine metabolism: 2, 2
- Riboflavin metabolism: 2, 2
- Fructose and mannose metabolism: 2, 4
- Teichoic acid biosynthesis: 2, 3
- Purine synthesis: 2, 2
- Methylglyoxal Metabolism: 2, 2
- Central Metabolism: 2, 2
- Anaplerotic Reactions: 2, 2
- Pyrimidine synthesis: 2, 1
- Tryptophan metabolism: 2, 2
- Propanoate metabolism: 1, 2
- Pyruvate Met: 1, 1
- Other Amino Acid Metabolism: 1, 1
- Starch metabolism: 1, 0
- Aminobenzoate degradation: 1, 1
- Transport, Inner Membrane: 1, 3
- Coenzymes and prosthetic groups: 1, 0
- Fatty Acid Degradation: 1, 2
- Heme synthesis: 1, 0
- Cholesterol metabolism: 1, 2
- N-Glycan biosynthesis: 1, 1
- Glycogen and sucrose metabolism: 1, 2
- Lipopolysaccharide biosynthesis: 1, 1
- Peptidoglycan biosynthesis: 1, 1
- Alternate Carbon and Nitrogen source, Dipeptide Metabolism: 1, 3
- Nitrogen metabolism: 1, 0
- Amino acids and related molecules: 1, 1
- Lipopolysaccharide Biosynthesis / Recycling: 1, 1
- Phenylalanine metabolism: 1, 1
- Nucleotides and nucleic acids: 1, 1
- Nicotinate and nicotinamide metabolism: 1, 2
- Purine metabolism: 1, 0
- Naphthalene degradation: 1, 1
- Cofactor biosynthesis: Vitamin B12: 1, 1
- Vitamin B6 metabolism: 1, 1
- CoA Biosynthesis: 1, 1
- ATP-driven transport: 1, 0
- Pentose and glucuronate interconversions: 1, 1
- Nucleotides: 1, 2
- Biosynthesis of siderophore group nonribosomal peptides: 1, 1
- PEP-dependent transporter: 1, 1
- Selenoamino acid metabolism: 1, 1
- Cofactor and Prosthetic Group Metabolism: 1, 3
- Thiamine metabolism: 1, 1
- Glyoxylate and dicarboxylate metabolism: 1, 1
- Aminosugars metabolism: 1, 2
- Pyrimidine catabolism: 1, 1

Biomass reaction biomass0: 0.0079397 10-Formyltetrahydrofolate + 0.0079397 2-Demethylmenaquinone 8 + 0.0079397 5-Methyltetrahydrofolate + 0.0079397 acyl carrier protein + 0.0018061 Peptidoglycan polymer (n subunits) + 0.0079397 Adenosylcobalamin + 0.0018061 Anteisoheptadecanoyllipoteichoic acid (n=24), linked, unsubstituted + 0.0018061 Anteisoheptadecanoyllipoteichoic acid (n=24), linked, N-acetyl-D-glucosamine + 0.0018061 Anteisoheptadecanoyllipoteichoic acid (n=24), linked, D-alanine substituted + 0.0018061 Anteisoheptadecanoyllipoteichoic acid (n=24), linked, glucose substituted + 0.26756 L-alanine + 0.0079397 S-Adenosyl-L-methionine + 0.1934 L-argininium(1+) + 0.14833 L-asparagine + 0.14833 L-aspartate(1-) + 41.2914 ATP + 0.0079397 calcium(2+) + 0.0079397 Chloride + 0.0085871 cardiolipin (tetraoctadecanoyl, n-C18:0) + 0.0085871 cardiolipin (14-methyl-hexadecanoyl, anteiso-C17) + 0.0085871 cardiolipin (15-methyl-hexadecanoyl, iso-C17) + 0.0079397 Coenzyme A + 0.0079397 Co2+ + 0.026124 CTP + 0.0079397 Cu2+ + 0.056954 L-cysteine + 0.013437 dATP + 0.013437 dCTP + 0.013437 dGTP + DNA replication + 0.013437 dTTP + 0.0079397 Flavin adenine dinucleotide oxidized + 0.0079397 Fe2+ + 0.0079397 Fe3+ + 0.26101 L-glutamine + 0.26101 L-glutamate(1-) + 0.40933 Glycine + 0.0018061 glycerol teichoic acid (n=45), linked, unsubstituted + 0.0018061 glycerol teichoic acid (n=45), linked, D-ala substituted + 0.0018061 glycerol teichoic acid (n=45), linked, glucose substituted + 0.0079397 Reduced glutathione + 0.042403 GTP + 37.16 Water + 0.081948 L-histidine + 0.0018061 Isoheptadecanoyllipoteichoic acid (n=24), linked, unsubstituted + 0.0018061 Isoheptadecanoyllipoteichoic acid (n=24), linked, N-acetyl-D-glucosamine + 0.0018061 Isoheptadecanoyllipoteichoic acid (n=24), linked, D-alanine substituted + 0.0018061 Isoheptadecanoyllipoteichoic acid (n=24), linked, glucose substituted + 0.27043 L-isoleucine + 0.0079397 potassium + 0.34746 L-leucine + 0.3237 L-lysinium(1+) + 0.1135 L-methionine + 0.0079397 magnesium + 0.0079397 Mn2+ + 0.0079397 Menaquinone 8 + 0.0079397 Nicotinamide adenine dinucleotide + 0.0079397 Nicotinamide adenine dinucleotide phosphate + 0.0085871 phosphatidylethanolamine (dioctadecanoyl, n-C18:0) + 0.0085871 Phosphatidylethanolamine (14-methyl-hexadecanoyl, anteiso-C17) + 0.0085871 Phosphatidylethanolamine (15-methyl-hexadecanoyl, iso-C17) + 0.0085871 Phosphatidylglycerol (dioctadecanoyl, n-C18:0) + 0.0085871 Phosphatidylglycerol (14-methyl-hexadecanoyl, anteiso-C17) + 0.0085871 Phosphatidylglycerol (15-methyl-hexadecanoyl, iso-C17) + 0.17619 L-phenylalanine + 0.0079397 Protoheme + 0.16103 L-proline + Protein biosynthesis + 0.0079397 Putrescine + 0.0079397 Pyridoxal 5'-phosphate + 0.0079397 Ubiquinone-8 + 0.0079397 Riboflavin + RNA transcription + 0.21675 L-serine + 0.0079397 Siroheme + 0.0079397 sulfate + 0.0079397 Spermidine + 0.0018061 Stearoyllipoteichoic acid (n=24), linked, unsubstituted + 0.0018061 Stearoyllipoteichoic acid (n=24), linked, N-acetyl-D-glucosamine + 0.0018061 Stearoyllipoteichoic acid (n=24), linked, D-alanine substituted + 0.0018061 Stearoyllipoteichoic acid (n=24), linked, glucose substituted + 0.0018061 minor teichoic acid (acetylgalactosamine glucose phosphate, n=30) + 0.0079397 5,6,7,8-Tetrahydrofolate + 0.0079397 Thiamine diphosphate + 0.18684 L-threonine + 0.054496 L-tryptophan + 0.11104 L-tyrosine + 0.0018061 Undecaprenyl diphosphate + 0.028225 UTP + 0.30772 L-valine + 0.0079397 Zinc => 0.0072242 Peptidoglycan polymer (n-1 subunits) + 41.257 ADP + 0.0079397 apoprotein + Produced biomass + 0.0079397 Cobinamide + 0.0079397 5,6-Dimethylbenzimidazole + 41.257 proton + 41.2491 hydrogenphosphate + 0.18489 Diphosphate